One subsystem of filtered-Reactions.tbl (DriesClose/Validation-PaRMMoSaHN), a genome-scale metabolic model of an organism or community that the file does not name: 17 reactions and 3 genes.

reaction | equation | compartment | EC | gene rule | PMID
ATP:NAD+ 2'-phosphotransferase | ATP + NAD → H+ + ADP + NADP | cytosol | 2.7.1.23 | MAHDIM_02465 | -
ATP:NADH 2'-phosphotransferase | ATP + NADH → H+ + ADP + NADPH | cytosol | 2.7.1.86, 2.7.1.96 | MAHDIM_02465 | -
Isocitrate:NADP+ oxidoreductase (decarboxylating) | NADP + Isocitrate → CO2 + 2-Oxoglutarate + NADPH | cytosol | 1.1.1.42 | MAHDIM_03780 | -
D-glucose-6-phosphate:NADP+ 1-oxidoreductase | NADP + D-glucose-6-phosphate ⇌ H+ + NADPH + 6-phospho-D-glucono-1-5-lactone | cytosol | 1.1.1.49 | MAHDIM_12595 | -
beta-D-Glucose-6-phosphate:NADP+ 1-oxoreductase | NADP + beta-D-Glucose 6-phosphate ⇌ H+ + NADPH + 6-phospho-D-glucono-1-5-lactone | cytosol | 1.1.1.49 | MAHDIM_12595 | -
D-glucose-6-phosphate:NADP+ 1-oxidoreductase | NADP + 6-O-phosphonato-alpha-D-glucopyranose ⇌ H+ + NADPH + 6-phospho-D-glucono-1-5-lactone | cytosol | 1.1.1.49 | MAHDIM_12595 | -
Isocitrate:NADP+ oxidoreductase (decarboxylating) | NADP + Isocitrate ⇌ H+ + NADPH + Oxalosuccinate | cytosol | 1.1.1.42 | MAHDIM_03780 | -
oxalosuccinate carboxy-lyase (2-oxoglutarate-forming) | H+ + Oxalosuccinate → CO2 + 2-Oxoglutarate | cytosol | 1.1.1.42 | MAHDIM_03780 | -
Isocitrate:NADP+ oxidoreductase | NADP + D-threo-Isocitric acid ⇌ H+ + NADPH + Oxalosuccinate | cytosol | 1.1.1.42 | MAHDIM_03780 | -
Isocitrate:NADP+ oxidoreductase | NADP + D-erythro-Isocitric acid ⇌ H+ + NADPH + Oxalosuccinate | cytosol | 1.1.1.42 | MAHDIM_03780 | -
NAD kinase (GTP) | NAD + GTP → H+ + NADP + GDP | cytosol | 2.7.1.23 | MAHDIM_02465 | -
NAD kinase (dATP) | NAD + dATP → H+ + NADP + dADP | cytosol | 2.7.1.23 | MAHDIM_02465 | -
NAD kinase (dGTP) | NAD + dGTP → H+ + NADP + dGDP | cytosol | 2.7.1.23 | MAHDIM_02465 | -
NAD kinase (dCTP) | NAD + dCTP → H+ + NADP + dCDP | cytosol | 2.7.1.23 | MAHDIM_02465 | -
NAD kinase (dTTP) | NAD + TTP → H+ + NADP + dTDP | cytosol | 2.7.1.23 | MAHDIM_02465 | -
Isocitrate:NADP+ oxidoreductase (decarboxylating) | NADP + D-threo-Isocitric acid → CO2 + 2-Oxoglutarate + NADPH | cytosol | 1.1.1.42 | MAHDIM_03780 | -
Isocitrate:NADP+ oxidoreductase (decarboxylating) | NADP + D-erythro-Isocitric acid → CO2 + 2-Oxoglutarate + NADPH | cytosol | 1.1.1.42 | MAHDIM_03780 | -

Subsystem: NAD/NADP-NADH/NADPH cytosolic interconversion (yeast)